One subsystem of 1382924.3 (emmamglass/PATHGENN), a genome-scale metabolic model of Helicobacter pylori oki422: 6 reactions and 12 genes.
The model file names no subsystems; reactions are grouped by the subsystem or pathway that their identifiers have in BiGG, VMH, KEGG or MetaCyc, so a group may be only a fragment of its pathway.
Gene identifiers with a prefix, such as hpyo:HPOK113_0409, appear to be sequence matches in KEGG and can belong to other species.

1. ATP:propanoate adenyltransferase, EC 6.2.1.1, 6.2.1.17
   Propionate + ATP → Propionyladenylate + PPi  (cytosol)
   Genes: hpyo:HPOK113_0409 or lok:Loa_02491

2. Propionyladenylate:Coa Propionyltransferase, EC 6.2.1.1, 6.2.1.17
   CoA + Propionyladenylate ⇌ AMP + H+ + Propionyl-CoA  (cytosol)
   Genes: hpyo:HPOK113_0409 or lok:Loa_02491

3. 2-oxobutanoate:ferredoxin 2-oxidoreductase (CoA-propanoylating), EC 1.2.7.1, 1.2.7.2
   2-Oxobutyrate + CoA + 2 Oxidizedferredoxin ⇌ CO2 + H+ + Propionyl-CoA + 2 Reducedferredoxin  (cytosol)
   Genes: hpyf:HPOKI422_05865 or hpy:HP1109 or hpy:HP1108 or hpyf:HPOKI422_05860

4. PTAALT-RXN, EC 2.3.1.-, 2.3.1.222, 2.3.1.8
   Phosphate + Propionyl-CoA ⇌ CoA + Propionyl phosphate  (cytosol)
   Genes: hpyo:HPOK113_0911 or hpp:HPP12_0903 or hpyl:HPOK310_0857

5. ATP:propanoate phosphotransferase, EC 2.7.2.1, 2.7.2.15
   ATP + Propionate ⇌ Propionyl phosphate + ADP  (cytosol)
   Genes: hpyo:HPOK113_0910 or hpyd:HPOKI128_04335

6. 2-Methylisocitrate Dehydratase, EC 4.2.1.99
   cis-2-Methylaconitate + H2O ⇌ Methylisocitrate  (cytosol)
   Genes: hpyf:HPOKI422_03120

Genes: hpyo:HPOK113_0409, lok:Loa_02491, hpyo:HPOK113_0910, hpyd:HPOKI128_04335, hpyf:HPOKI422_05865, hpy:HP1109, hpy:HP1108, hpyf:HPOKI422_05860, hpyo:HPOK113_0911, hpp:HPP12_0903, hpyl:HPOK310_0857, hpyf:HPOKI422_03120

Subsystem: Propanoate metabolism